Toluene degradation in Aeromicrobium marinum DSM 15272
Subsystem of 585531.7 (emmamglass/ProbioticsAndWomensHealth), a genome-scale metabolic model of Aeromicrobium marinum DSM 15272. It holds 4 reactions and 2 genes.
The model file names no subsystems; reactions are grouped by the subsystem or pathway that their identifiers have in BiGG, VMH, KEGG or MetaCyc, so a group may be only a fragment of its pathway.
Gene identifiers with a prefix, such as dpg:DESPIGER_0862, appear to be sequence matches in KEGG and can belong to other species.

1. Dienelactone Hydrolase (rxn16084_c), EC 3.1.1.45
   2-Chloro-5-methyl-cis-dienelactone + H2O <=> 2-Chloro-5-methylmaleylacetate + H+  (cytosol)
   Genes: dpg:DESPIGER_0862

2. Dienelactone Hydrolase (rxn16082_c), EC 3.1.1.45
   3-Chloro-2-methylmaleylacetate + H+ => 3-Chloro-2-methyldienelactone + H2O  (cytosol)
   Genes: dpg:DESPIGER_0862

3. toluene, ferredoxin:oxygen oxidoreductase (rxn11959_c), EC 1.14.13.-, 1.14.15.-
   Phenylcarbinol + H2O + Oxidizedferredoxin <=> Toluol + O2 + 2 H+ + Reducedferredoxin  (cytosol)
   Genes: bbt:BBta_1593

4. Toluene,Nadph:Oxogen Oxidoreductase (3-Hydroxylating) (rxn02541_c), EC 1.14.13.-
   NADPH + O2 + H+ + Toluol => m-Cresol + H2O + NADP  (cytosol)
   Genes: bbt:BBta_1593